iCN718 strain model 470.1765: genome-scale metabolic model of Acinetobacter baumannii strain 470.1765
A strain model derived from iCN718 by gene presence; gene names are those of the reference strain.

The model has 1010 reactions, 888 metabolites and 694 genes. Metabolites by compartment: cytosol 767, extracellular space 119, periplasm 1, endoplasmic reticulum 1.

Subsystems (reactions, genes):
- Extracellular exchange: 119, 0
- Reactions with no subsystem: 67, 29
- Purine metabolism: 41, 27
- Pyrimidine metabolism: 27, 15
- Phenylalanine, tyrosine and tryptophan biosynthesis: 25, 27
- Glycerophospholipid metabolism: 24, 29
- Glycine, serine and threonine metabolism: 20, 37
- Urea cycle and metabolism of amino groups: 20, 25
- Porphyrin and chlorophyll metabolism: 20, 13
- Pyruvate metabolism: 19, 28
- Arginine and proline metabolism: 18, 13
- Histidine metabolism: 18, 28
- Nicotinate and nicotinamide metabolism: 18, 16
- Glycolysis/ Gluconeogenesis: 17, 30
- Tyrosine metabolism: 17, 38
- Ubiquinone biosynthesis: 16, 8
- Butanoate metabolism: 15, 42
- Valine, leucine and isoleucine biosynthesis: 14, 15
- Purine metabolism (De novo): 14, 15
- Valine, leucine and isoleucine degradation: 14, 28
- Folate biosynthesis: 14, 13
- Nitrogen metabolism: 13, 15
- Lipopolysaccharide biosynthesis: 13, 13
- Cysteine metabolism: 12, 10
- TCA cycle: 11, 17
- Pentose phosphate pathway: 11, 11
- Methionine metabolism: 11, 11
- Lysine biosynthesis: 11, 14
- Tryptophan metabolism: 11, 18
- Peptidoglycan biosynthesis: 11, 9
- Vitamin B6 metabolism: 11, 7
- Pantothenate and CoA biosynthesis: 11, 10
- Propanoate metabolism: 10, 24
- Biosynthesis of steroids: 10, 7
- Phenylalanine metabolism: 10, 26
- Riboflavin metabolism: 10, 8
- Aminosugars metabolism: 9, 7
- Glyoxylate and dicarboxylate metabolism: 9, 10
- Fatty acid metabolism: 9, 15
- Thiamine metabolism: 9, 8
- One carbon pool by folate: 9, 7
- Pyrimidine metabolism (De novo): 8, 7
- Alanine and aspartate metabolism: 8, 10
- Intracellular demand: 8, 0
- Oxidative phosphorylation: 7, 30
- Glycerolipid metabolism: 7, 10
- Glutamate metabolism: 7, 13
- Selenoamino acid metabolism: 7, 8
- Fructose and mannose metabolism: 6, 16
- Sulfur metabolism: 6, 6
- Biotin metabolism: 6, 5
- Nucleotide sugars metabolism: 5, 1
- beta-Alanine metabolism: 5, 7
- Glutathione metabolism: 5, 8
- Lysine degradation: 5, 4
- Fatty acid biosynthesis: 4, 16
- Starch and sucrose metabolism: 3, 2
- Aminophosphonate metabolism: 3, 5
- FUM transport: 3, 3
- ALA transport: 3, 1
- ARG transport: 3, 1
- ASN transport: 3, 0
- GLN transport: 3, 0
- GLU transport: 3, 6
- GLY transport: 3, 0
- PRO transport: 3, 4
- Galactose metabolism: 2, 2
- D-Glutamine and D-glutamate metabolism: 2, 4
- D-Alanine metabolism: 2, 3
- Biomass and maintenance functions: 2, 0
- MAL transport: 2, 2
- SUCC transport: 2, 1
- ASP transport: 2, 5
- CYS transport: 2, 0
- HIS transport: 2, 4
- ILE transport: 2, 1
- LEU transport: 2, 1
- LYS transport: 2, 5
- MET transport: 2, 6
- PHE transport: 2, 4
- SER transport: 2, 0
- THR transport: 2, 0
- TYR transport: 2, 3
- VAL transport: 2, 1
- Cyanoamino acid metabolism: 2, 1
- Transport, Extracellular: 2, 2
- Pentose and glucuronate interconversions: 1, 1
- Ascorbate and aldarate metabolism: 1, 4
- Inositol metabolism: 1, 2
- Taurine and hypotaurine metabolism: 1, 1
- Coenzymes and prosthetic groups: 1, 2
- IMAL transport: 1, 0
- FRU transport: 1, 0
- GLC transport: 1, 0
- GLUC transport: 1, 0
- MLT transport: 1, 0
- MNT transport: 1, 0
- NAGA transport: 1, 0
- SUC transport: 1, 0
- TRE transport: 1, 0
- 2PG transport: 1, 0
- 3PG transport: 1, 0
- AKG transport: 1, 1
- CIT transport: 1, 0
- FORMATE transport: 1, 0
- ICIT transport: 1, 0
- GLYCOLATE transport: 1, 0
- NO3 transport: 1, 4
- PI transport: 1, 1
- SLF transport: 1, 4
- DALA transport: 1, 0
- DGLU transport: 1, 0
- TRP transport: 1, 3
- DSER transport: 1, 0
- ORN transport: 1, 1
- PTRC transport: 1, 0
- SPRMD transport: 1, 0
- UREA transport: 1, 0
- CHOLINE transport: 1, 4
- ADN transport: 1, 0
- CYTD transport: 1, 0
- DA transport: 1, 0
- DC transport: 1, 0
- DG transport: 1, 0
- DT transport: 1, 0
- DU transport: 1, 0
- GSN transport: 1, 0
- URI transport: 1, 0
- CT transport: 1, 2
- XAN transport: 1, 1
- URA transport: 1, 3
- TR transport: 1, 7
- ETHA transport: 1, 0
- BETAINE transport: 1, 1
- BZ transport: 1, 0
- Glycolysis/Gluconeogensis/Butanoate metabolism: 1, 0
- Fatty acid biosynthesis             (nonanoic acid; c9:0): 1, 8
- Fatty acid biosynthesis             (decanoic acid; c10:0): 1, 8
- Fatty acid biosynthesis         (undecanoic acid; c11:0): 1, 8
- Fatty acid biosynthesis         (dodecanoic acid; c12:0): 1, 8
- Fatty acid biosynthesis           (tridecanoic acid; c13:0): 1, 8
- Fatty acid biosynthesis       (tetradecanoic acid; c14:0): 1, 8
- Fatty acid biosynthesis     (pentadecanoic acid; c15:0): 1, 8
- Fatty acid biosynthesis     (pentadecenoic acid; c15:1): 1, 8
- Fatty acid biosynthesis      (hexadecanoic acid; c16:0): 1, 8
- Fatty acid biosynthesis      (hexadecenoic acid; c16:1): 1, 8
- Fatty acid biosynthesis     (heptadecanoic acid; c17:0): 1, 8
- Fatty acid biosynthesis     (heptadecenoic acid; c17:1): 1, 8
- Fatty acid biosynthesis      (octadecanoic acid; c18:0): 1, 8
- Fatty acid biosynthesis      (octadecenoic acid; c18:1): 1, 8
- Fatty acid biosynthesis     (nonadecanoic acid; c19:0): 1, 8
- Fatty acid biosynthesis     (nonadecenoic acid; c19:1): 1, 8
- Fatty acid biosynthesis          (eicosanoic acid; c20:0): 1, 8
- Fatty acid metabolism           (decanoic acid; c10:0): 1, 24
- Fatty acid metabolism           (dodecanoic acid; c12:0): 1, 24
- Fatty acid metabolism        (tetradecanoic acid; c14:0): 1, 24
- Fatty acid metabolism      (pentadecanoic acid; c15:0): 1, 24
- Fatty acid metabolism       (hexadecanoic acid; c16:0): 1, 24
- Fatty acid metabolism       (hexadecenoic acid; c16:1): 1, 24
- Fatty acid metabolism       (heptadecanoic acid; c17:0): 1, 24
- Fatty acid metabolism       (heptadecenoic acid; c17:1): 1, 24
- Fatty acid metabolism        (octadecanoic acid; c18:0): 1, 24
- Fatty acid metabolism        (octadecenoic acid; c18:1): 1, 24
- Intracellular source/sink: 1, 0

Biomass reaction BIOMASS__3: 46 ATP C10H12N5O13P3 + 0.03 Cav c + 0.02 Lipids c + 0.005 Lps c + 0.027 Peptido + 0.04 Phospholipid c + 0.6 protein + 0.19 RNA c => 46 ADP C10H12N5O10P2 + Biomass: total + 46 Phosphate